Geraniol degradation in Pseudomonas aeruginosa
Subsystem of Pseudomonas_aeruginosa_W45909_SEED_model (liaochen1988/Source_code_for_Pseudomonas_Metabolomics_Paper), a genome-scale metabolic model of Pseudomonas aeruginosa. It holds 4 reactions and 6 genes.
The model file names no subsystems; reactions are grouped by the subsystem or pathway that their identifiers have in BiGG, VMH, KEGG or MetaCyc, so a group may be only a fragment of its pathway.

1. rxn07875, EC 1.2.1.-, 1.2.1.86
   H2O + NAD + Geranial <-> NADH + 2 H+ + Geranic acid  (cytosol_0)
   Genes: fig|287.6636.peg.1976

2. rxn07876, EC 1.2.1.-
   H2O + NAD + (R)-(+)-Citronellal <-> NADH + 2 H+ + Citronellate  (cytosol_0)
   Genes: fig|287.6636.peg.1976

3. rxn07885, EC 1.2.1.-
   H2O + NAD + (S)-(-)-Citronellal <-> NADH + 2 H+ + Citronellate  (cytosol_0)
   Genes: fig|287.6636.peg.1976

4. 3-hydroxy-5-methylhex-4-enoyl-CoA:NAD+ oxidoreductase, EC 1.1.1.35
   NAD + 3-Hydroxy-5-methylhex-4-enoyl-CoA <-> NADH + H+ + 5-Methyl-3-oxo-4-hexenoyl-CoA  (cytosol_0)
   Genes: fig|287.6636.peg.3738 or fig|287.6636.peg.2718 or fig|287.6636.peg.6044 or fig|287.6636.peg.2085 or fig|287.6636.peg.3626